Cardiolipin Biosynthesis CL(a-13:0/i-12:0/i-21:0/i-14:0)[rac] (SMP0375759)

Organism: Homo sapiens
Category: Metabolite Pathway / Metabolic

Reactions among these elements:
1. Dihydroxyacetone phosphate + NADH => Glycerol 3-phosphate + NAD; catalysed by Glycerol-3-phosphate dehydrogenase [NAD(+)], cytoplasmic (GPD1)
2. Anteisotridecanoyl-CoA + Glycerol 3-phosphate => Coenzyme A + LysoPA(a-13:0/0:0); catalysed by Glycerol-3-phosphate acyltransferase (GPAM)
3. LysoPA(a-13:0/0:0) + Isododecanoyl-CoA => PA(a-13:0/i-12:0) + Coenzyme A; catalysed by 1-Acyl-sn-glycerol-3-phosphate acyltransferase epsilon (AGPAT5)
4. Cytidine triphosphate + PA(a-13:0/i-12:0) => Pyrophosphate + CDP-DG(a-13:0/i-12:0); catalysed by Phosphatidate cytidylyltransferase 2 (CDS2)
5. CDP-DG(a-13:0/i-12:0) + Glycerol 3-phosphate => PGP(a-13:0/i-12:0) + Cytidine monophosphate; catalysed by CDP-diacylglycerol--glycerol-3-phosphate 3-phosphatidyltransferase, mitochondrial (PGS1)

Proteins:
Glycerol-3-phosphate dehydrogenase [NAD(+)], cytoplasmic (GPD1, P21695); 1-Acyl-sn-glycerol-3-phosphate acyltransferase epsilon (AGPAT5, Q9NUQ2); Phosphatidate cytidylyltransferase 2 (CDS2, O95674); CDP-diacylglycerol--glycerol-3-phosphate 3-phosphatidyltransferase, mitochondrial (PGS1, Q32NB8); Phosphatidylglycerophosphatase and protein-tyrosine phosphatase 1 (PTPMT1, Q8WUK0); Cardiolipin synthase (CRLS1, Q9UJA2); Glycerol-3-phosphate acyltransferase

Genes in the diagram:
GPAM

Metabolites:
Anteisotridecanoyl-CoA; CDP-DG(a-13:0/i-12:0); CDP-DG(i-21:0/i-14:0); Coenzyme A; Cytidine monophosphate; Cytidine triphosphate; Dihydroxyacetone phosphate; Glycerol 3-phosphate; Hydrogen Ion; Isododecanoyl-CoA; LysoPA(a-13:0/0:0); NAD; NADH; PA(a-13:0/i-12:0); PG(16:0/16:0); PGP(a-13:0/i-12:0); Phosphate; Pyrophosphate; Water

Description:
Cardiolipin (CL) is an important component of the inner mitochondrial membrane where it constitutes about 20% of the total lipid composition. It is essential for the optimal function of numerous enzymes that are involved in mitochondrial energy metabolism (Wikipedia). Cardiolipin biosynthesis occurs mainly in the mitochondria, but there also exists an alternative synthesis route for CDP-diacylglycerol that takes place in the endoplasmic reticulum. This second route may supplement this pathway. All membrane-localized enzymes are coloured dark green in the image. First, dihydroxyacetone phosphate (or glycerone phosphate) from glycolysis is used by the cytosolic enzyme glycerol-3-phosphate dehydrogenase [NAD(+)] to synthesize sn-glycerol 3-phosphate. Second, the mitochondrial outer membrane enzyme glycerol-3-phosphate acyltransferase esterifies an acyl-group to the sn-1 position of sn-glycerol 3-phosphate to form 1-acyl-sn-glycerol 3-phosphate (lysophosphatidic acid or LPA). Third, the enzyme 1-acyl-sn-glycerol-3-phosphate acyltransferase converts LPA into phosphatidic acid (PA or 1,2-diacyl-sn-glycerol 3-phosphate) by esterifying an acyl-group to the sn-2 position of the glycerol backbone. PA is then transferred to the inner mitochondrial membrane to continue cardiolipin synthesis. Fourth, magnesium-dependent phosphatidate cytidylyltransferase catalyzes the conversion of PA into CDP-diacylglycerol. Fifth, CDP-diacylglycerol--glycerol-3-phosphate 3-phosphatidyltransferase synthesizes phosphatidylglycerophosphate (PGP). Sixth, phosphatidylglycerophosphatase and protein-tyrosine phosphatase dephosphorylates PGP to form phosphatidylglycerol (PG). Last, cardiolipin synthase catalyzes the synthesis of cardiolipin by transferring a phosphatidyl group from a second CDP-diacylglycerol to PG. It requires a divalent metal cation cofactor.

References:
PMID 16678169, PMID 21173190, PMID 22409430, PMID 18238778, PMID 16460752, PMID 24549054, PMID 7772607, PMID 14702039, PMID 17974005